# Metabolic pathways - Prevotella communis (part 2 of 5)
KEGG pathway pcou01100
Organism: Prevotella communis (Prokaryotes > Bacteria > Bacteroidota > Prevotella)
Projected from a reference pathway through KEGG orthologs, so not all of it need apply to this organism.

[Tetrahydrofolate biosynthesis, GTP => THF (module M00126, partly present)]
7) 7,8-Dihydroneopterin <=> 6-(Hydroxymethyl)-7,8-dihydropterin. 7,8-Dihydroneopterin <=> Glycolaldehyde + 6-(Hydroxymethyl)-7,8-dihydropterin (R03504, EC 4.1.2.25). Catalysed by 7,8-dihydroneopterin aldolase/epimerase/oxygenase: folB (L6468_11880).
8) 6-(Hydroxymethyl)-7,8-dihydropterin <=> 6-Hydroxymethyl-7,8-dihydropterin diphosphate. ATP + 6-(Hydroxymethyl)-7,8-dihydropterin <=> AMP + 6-Hydroxymethyl-7,8-dihydropterin diphosphate (R03503, EC 2.7.6.3). Catalysed by 2-amino-4-hydroxy-6-hydroxymethyldihydropteridine diphosphokinase: L6468_08145, folK (L6468_11695).
9) From the product of step 7: 6-(Hydroxymethyl)-7,8-dihydropterin <=> Dihydropteroate. 6-(Hydroxymethyl)-7,8-dihydropterin + 4-Aminobenzoate <=> Dihydropteroate + H2O (R03066, EC 2.5.1.15). Catalysed by dihydropteroate synthase: folP (L6468_01630).
10) From the product of step 8: 6-Hydroxymethyl-7,8-dihydropterin diphosphate <=> Dihydropteroate. 6-Hydroxymethyl-7,8-dihydropterin diphosphate + 4-Aminobenzoate <=> Diphosphate + Dihydropteroate (R03067, EC 2.5.1.15). Catalysed by dihydropteroate synthase: folP.
11) Dihydropteroate <=> Dihydrofolate. ATP + Dihydropteroate + L-Glutamate <=> ADP + Orthophosphate + Dihydrofolate (R02237, EC 6.3.2.12, 6.3.2.17). Catalysed by dihydrofolate synthase / folylpolyglutamate synthase: L6468_09605.
12) Dihydrofolate <=> Tetrahydrofolate. Tetrahydrofolate + NAD+ <=> Dihydrofolate + NADH + H+ (R00936, EC 1.5.1.3). Catalysed by dihydrofolate reductase: L6468_09570. Alternatively: Tetrahydrofolate + NADP+ <=> Dihydrofolate + NADPH + H+ (R00939, EC 1.5.1.3). Catalysed by dihydrofolate reductase: L6468_09570.

[De novo purine biosynthesis, PRPP + glutamine => IMP (module M00048, partly present)]
1) 5-Phospho-alpha-D-ribose 1-diphosphate + L-Glutamine <=> 5-Phosphoribosylamine. 5-Phosphoribosylamine + Diphosphate + L-Glutamate <=> L-Glutamine + 5-Phospho-alpha-D-ribose 1-diphosphate + H2O (R01072, EC 2.4.2.14). Catalysed by amidophosphoribosyltransferase: L6468_00275, L6468_01165.
2) 5-Phosphoribosylamine <=> 5'-Phosphoribosylglycinamide. ATP + 5-Phosphoribosylamine + Glycine <=> ADP + Orthophosphate + 5'-Phosphoribosylglycinamide (R04144, EC 6.3.4.13). Catalysed by phosphoribosylamine---glycine ligase: purD (L6468_03420).
3) 5'-Phosphoribosylglycinamide <=> 5'-Phosphoribosyl-N-formylglycinamide. 10-Formyltetrahydrofolate + 5'-Phosphoribosylglycinamide <=> Tetrahydrofolate + 5'-Phosphoribosyl-N-formylglycinamide (R04325, EC 2.1.2.2). Catalysed by phosphoribosylglycinamide formyltransferase 1: L6468_11245. Alternatively: Formate + ATP + 5'-Phosphoribosylglycinamide <=> ADP + Orthophosphate + 5'-Phosphoribosyl-N-formylglycinamide (R06974, EC 6.3.1.21). Catalysed by phosphoribosylglycinamide formyltransferase 2: purT (L6468_09430).
4) 5'-Phosphoribosyl-N-formylglycinamide <=> 2-(Formamido)-N1-(5'-phosphoribosyl)acetamidine. ATP + 5'-Phosphoribosyl-N-formylglycinamide + L-Glutamine + H2O <=> ADP + Orthophosphate + 2-(Formamido)-N1-(5'-phosphoribosyl)acetamidine + L-Glutamate (R04463, EC 6.3.5.3). Catalysed by phosphoribosylformylglycinamidine synthase: purL (L6468_11925).
5) 2-(Formamido)-N1-(5'-phosphoribosyl)acetamidine <=> Aminoimidazole ribotide. ATP + 2-(Formamido)-N1-(5'-phosphoribosyl)acetamidine <=> ADP + Orthophosphate + Aminoimidazole ribotide (R04208, EC 6.3.3.1). Catalysed by phosphoribosylformylglycinamidine cyclo-ligase: L6468_06680.
6) Aminoimidazole ribotide <=> 5-Carboxyamino-1-(5-phospho-D-ribosyl)imidazole. Reaction R07404. No gene is listed for this step.
7) 5-Carboxyamino-1-(5-phospho-D-ribosyl)imidazole <=> 1-(5-Phospho-D-ribosyl)-5-amino-4-imidazolecarboxylate (R07405, EC 5.4.99.18). Catalysed by 5-(carboxyamino)imidazole ribonucleotide mutase: purE (L6468_13485).
8) 1-(5-Phospho-D-ribosyl)-5-amino-4-imidazolecarboxylate <=> 1-(5'-Phosphoribosyl)-5-amino-4-(N-succinocarboxamide)-imidazole. ATP + 1-(5-Phospho-D-ribosyl)-5-amino-4-imidazolecarboxylate + L-Aspartate <=> ADP + Orthophosphate + 1-(5'-Phosphoribosyl)-5-amino-4-(N-succinocarboxamide)-imidazole (R04591, EC 6.3.2.6). Catalysed by phosphoribosylaminoimidazole-succinocarboxamide synthase: L6468_06705.
9) 1-(5'-Phosphoribosyl)-5-amino-4-(N-succinocarboxamide)-imidazole <=> 1-(5'-Phosphoribosyl)-5-amino-4-imidazolecarboxamide. 1-(5'-Phosphoribosyl)-5-amino-4-(N-succinocarboxamide)-imidazole <=> Fumarate + 1-(5'-Phosphoribosyl)-5-amino-4-imidazolecarboxamide (R04559, EC 4.3.2.2). Catalysed by adenylosuccinate lyase: purB (L6468_02785).
10) 1-(5'-Phosphoribosyl)-5-amino-4-imidazolecarboxamide <=> 1-(5'-Phosphoribosyl)-5-formamido-4-imidazolecarboxamide. 10-Formyltetrahydrofolate + 1-(5'-Phosphoribosyl)-5-amino-4-imidazolecarboxamide <=> Tetrahydrofolate + 1-(5'-Phosphoribosyl)-5-formamido-4-imidazolecarboxamide (R04560, EC 2.1.2.3). Catalysed by phosphoribosylaminoimidazolecarboxamide formyltransferase / IMP cyclohydrolase: L6468_14005.
11) 1-(5'-Phosphoribosyl)-5-formamido-4-imidazolecarboxamide <=> IMP. IMP + H2O <=> 1-(5'-Phosphoribosyl)-5-formamido-4-imidazolecarboxamide (R01127, EC 3.5.4.10). Catalysed by phosphoribosylaminoimidazolecarboxamide formyltransferase / IMP cyclohydrolase: L6468_14005.

[KDO2-lipid A biosynthesis, Raetz pathway, LpxL-LpxM type (module M00060, partly present)]
1) UDP-N-acetyl-alpha-D-glucosamine <=> UDP-3-O-(3-hydroxytetradecanoyl)-N-acetylglucosamine. (3R)-3-Hydroxytetradecanoyl-[acyl-carrier protein] + UDP-N-acetyl-alpha-D-glucosamine <=> Acyl-carrier protein + UDP-3-O-(3-hydroxytetradecanoyl)-N-acetylglucosamine (R04567, EC 2.3.1.129). Catalysed by UDP-N-acetylglucosamine acyltransferase: lpxA (L6468_09775).
2) UDP-3-O-(3-hydroxytetradecanoyl)-N-acetylglucosamine <=> UDP-3-O-(3-hydroxytetradecanoyl)-D-glucosamine. UDP-3-O-(3-hydroxytetradecanoyl)-N-acetylglucosamine + H2O <=> UDP-3-O-(3-hydroxytetradecanoyl)-D-glucosamine + Acetate (R04587, EC 3.5.1.108). Catalysed by UDP-3-O-[3-hydroxymyristoyl] N-acetylglucosamine deacetylase / 3-hydroxyacyl-[acyl-carrier-protein] dehydratase: L6468_09770.
3) UDP-3-O-(3-hydroxytetradecanoyl)-D-glucosamine <=> UDP-2,3-bis(3-hydroxytetradecanoyl)glucosamine. UDP-3-O-(3-hydroxytetradecanoyl)-D-glucosamine + (3R)-3-Hydroxytetradecanoyl-[acyl-carrier protein] <=> UDP-2,3-bis(3-hydroxytetradecanoyl)glucosamine + Acyl-carrier protein (R04550, EC 2.3.1.191). Catalysed by UDP-3-O-[3-hydroxymyristoyl] glucosamine N-acyltransferase: lpxD (L6468_09765).
4) UDP-2,3-bis(3-hydroxytetradecanoyl)glucosamine <=> Lipid X. UDP-2,3-bis(3-hydroxytetradecanoyl)glucosamine + H2O <=> UMP + Lipid X (R04549, EC 3.6.1.54). Catalysed by UDP-2,3-diacylglucosamine hydrolase: L6468_01650.
5) UDP-2,3-bis(3-hydroxytetradecanoyl)glucosamine + Lipid X <=> Lipid A disaccharide. UDP-2,3-bis(3-hydroxytetradecanoyl)glucosamine + Lipid X <=> UDP + Lipid A disaccharide (R04606, EC 2.4.1.182). Catalysed by lipid-A-disaccharide synthase: lpxB (L6468_11105).
6) Lipid A disaccharide <=> 2,3,2'3'-Tetrakis(3-hydroxytetradecanoyl)-D-glucosaminyl-1,6-beta-D-glucosamine 1,4'-bisphosphate. ATP + Lipid A disaccharide <=> ADP + 2,3,2'3'-Tetrakis(3-hydroxytetradecanoyl)-D-glucosaminyl-1,6-beta-D-glucosamine 1,4'-bisphosphate (R04657, EC 2.7.1.130). Catalysed by tetraacyldisaccharide 4'-kinase: lpxK (L6468_04715).
7) 2,3,2'3'-Tetrakis(3-hydroxytetradecanoyl)-D-glucosaminyl-1,6-beta-D-glucosamine 1,4'-bisphosphate <=> 3-Deoxy-D-manno-octulosonyl-lipid IV(A). 2,3,2'3'-Tetrakis(3-hydroxytetradecanoyl)-D-glucosaminyl-1,6-beta-D-glucosamine 1,4'-bisphosphate + CMP-3-deoxy-D-manno-octulosonate <=> 3-Deoxy-D-manno-octulosonyl-lipid IV(A) + CMP (R04658, EC 2.4.99.12). Catalysed by 3-deoxy-D-manno-octulosonic-acid transferase: L6468_12730.
8) 3-Deoxy-D-manno-octulosonyl-lipid IV(A) <=> KDO2-lipid IVA. 3-Deoxy-D-manno-octulosonyl-lipid IV(A) + CMP-3-deoxy-D-manno-octulosonate <=> KDO2-lipid IVA + CMP (R05074, EC 2.4.99.13). Catalysed by 3-deoxy-D-manno-octulosonic-acid transferase: L6468_12730.
9) KDO2-lipid IVA <=> Lauroyl-KDO2-lipid IV(A). Dodecanoyl-[acyl-carrier protein] + KDO2-lipid IVA <=> Lauroyl-KDO2-lipid IV(A) + Acyl-carrier protein (R05146, EC 2.3.1.241). Catalysed by Kdo2-lipid IVA lauroyltransferase/acyltransferase: L6468_13675.
10) Lauroyl-KDO2-lipid IV(A) <=> KDO2-lipid A. Reaction R05075. No gene is listed for this step.

[Cobalamin biosynthesis, cobyrinate a,c-diamide => cobalamin (module M00122, partly present)]
1) Cob(II)yrinate a,c diamide <=> Adenosyl cobyrinate a,c diamide. 2 ATP + 2 Cob(II)yrinate a,c diamide + [Reduced NADPH---hemoprotein reductase] <=> 2 Triphosphate + 2 Adenosyl cobyrinate a,c diamide + [Oxidized NADPH---hemoprotein reductase] (R12184, EC 2.5.1.17). Catalysed by cob(I)alamin adenosyltransferase: L6468_13040.
2) Adenosyl cobyrinate a,c diamide <=> Adenosyl cobyrinate hexaamide. Adenosyl cobyrinate a,c diamide + 4 L-Glutamine + 4 ATP + 4 H2O <=> Adenosyl cobyrinate hexaamide + 4 L-Glutamate + 4 Orthophosphate + 4 ADP (R05225, EC 6.3.5.10). Catalysed by adenosylcobyric acid synthase: L6468_02910.
3) Adenosyl cobyrinate hexaamide <=> Adenosyl cobinamide. ATP + Adenosyl cobyrinate hexaamide + (R)-1-Aminopropan-2-ol <=> ADP + Orthophosphate + Adenosyl cobinamide (R07302, EC 6.3.1.10). Catalysed by adenosylcobinamide-phosphate synthase: cbiB (L6468_02900).
4) Adenosyl cobinamide <=> Adenosyl cobinamide phosphate. Adenosyl cobinamide + ATP <=> Adenosyl cobinamide phosphate + ADP (R05221, EC 2.7.1.156). Catalysed by adenosylcobinamide kinase / adenosylcobinamide-phosphate guanylyltransferase: cobU (L6468_10270). Alternatively: Adenosyl cobinamide + GTP <=> Adenosyl cobinamide phosphate + GDP (R06558, EC 2.7.1.156). Catalysed by adenosylcobinamide kinase / adenosylcobinamide-phosphate guanylyltransferase: cobU.
* Alternative to steps 3-4: Adenosyl cobyrinate hexaamide <=> Adenosyl cobinamide phosphate. Adenosyl cobyrinate hexaamide + D-1-Aminopropan-2-ol O-phosphate + ATP <=> Adenosyl cobinamide phosphate + ADP + Orthophosphate (R06529, EC 6.3.1.10). Catalysed by adenosylcobinamide-phosphate synthase: cbiB.
5) Adenosyl cobinamide phosphate <=> Adenosine-GDP-cobinamide. Adenosyl cobinamide phosphate + GTP <=> Adenosine-GDP-cobinamide + Diphosphate (R05222, EC 2.7.7.62). Catalysed by adenosylcobinamide kinase / adenosylcobinamide-phosphate guanylyltransferase: cobU.
6) New starting compound: Dimethylbenzimidazole <=> N1-(5-Phospho-alpha-D-ribosyl)-5,6-dimethylbenzimidazole. Nicotinate D-ribonucleotide + Dimethylbenzimidazole <=> Nicotinate + N1-(5-Phospho-alpha-D-ribosyl)-5,6-dimethylbenzimidazole + H+ (R04148, EC 2.4.2.21). Catalysed by nicotinate-nucleotide--dimethylbenzimidazole phosphoribosyltransferase: cobT (L6468_10275).
7) N1-(5-Phospho-alpha-D-ribosyl)-5,6-dimethylbenzimidazole <=> alpha-Ribazole. Reaction R04594. No gene is listed for this step.
8) Adenosine-GDP-cobinamide + alpha-Ribazole <=> Cobamide coenzyme. Cobamide coenzyme + GMP <=> Adenosine-GDP-cobinamide + alpha-Ribazole (R05223, EC 2.7.8.26). Catalysed by adenosylcobinamide-GDP ribazoletransferase: L6468_10280.

[Reductive pentose phosphate cycle (Calvin cycle) (module M00165, partly present)]
1) CO2 + D-Ribulose 1,5-bisphosphate <=> 3-Phospho-D-glycerate. Reaction R00024. No gene is listed for this step.
2) 3-Phospho-D-glycerate <=> 3-Phospho-D-glyceroyl phosphate. ATP + 3-Phospho-D-glycerate <=> ADP + 3-Phospho-D-glyceroyl phosphate (R01512, EC 2.7.2.3). Catalysed by phosphoglycerate kinase: L6468_06570.
3) 3-Phospho-D-glyceroyl phosphate <=> D-Glyceraldehyde 3-phosphate. D-Glyceraldehyde 3-phosphate + Orthophosphate + NAD+ <=> 3-Phospho-D-glyceroyl phosphate + NADH + H+ (R01061, EC 1.2.1.12). Catalysed by glyceraldehyde 3-phosphate dehydrogenase (phosphorylating): gap (L6468_04790).
4) D-Glyceraldehyde 3-phosphate <=> Glycerone phosphate. Reaction R01015. No gene is listed for this step.
5) D-Glyceraldehyde 3-phosphate + Glycerone phosphate <=> D-Fructose 1,6-bisphosphate. D-Fructose 1,6-bisphosphate <=> Glycerone phosphate + D-Glyceraldehyde 3-phosphate (R01068, EC 4.1.2.13). Catalysed by fructose-bisphosphate aldolase, class II: L6468_13310.
6) D-Fructose 1,6-bisphosphate <=> D-Fructose 6-phosphate. D-Fructose 1,6-bisphosphate + H2O <=> D-Fructose 6-phosphate + Orthophosphate (R00762, EC 3.1.3.11). Catalysed by fructose-1,6-bisphosphatase III: L6468_07520.
7) D-Fructose 6-phosphate + D-Glyceraldehyde 3-phosphate <=> D-Erythrose 4-phosphate + D-Xylulose 5-phosphate (R01067, EC 2.2.1.1). Catalysed by transketolase: L6468_05400.
8) D-Erythrose 4-phosphate + Glycerone phosphate <=> Sedoheptulose 1,7-bisphosphate. Sedoheptulose 1,7-bisphosphate <=> Glycerone phosphate + D-Erythrose 4-phosphate (R01829, EC 4.1.2.13). Catalysed by fructose-bisphosphate aldolase, class II: L6468_13310.
9) From the product of step 7: D-Erythrose 4-phosphate + D-Fructose 6-phosphate <=> Sedoheptulose 7-phosphate + D-Glyceraldehyde 3-phosphate. Reaction R08575. No gene is listed for this step.
10) From the product of step 8: Sedoheptulose 1,7-bisphosphate <=> Sedoheptulose 7-phosphate. Reaction R01845. No gene is listed for this step.
11) Sedoheptulose 7-phosphate + D-Glyceraldehyde 3-phosphate <=> D-Ribose 5-phosphate + D-Xylulose 5-phosphate (R01641, EC 2.2.1.1). Catalysed by transketolase: L6468_05400.
12) D-Ribose 5-phosphate <=> D-Ribulose 5-phosphate (R01056, EC 5.3.1.6). Catalysed by ribose 5-phosphate isomerase B: rpiB (L6468_05395).
13) From the product of step 11: D-Xylulose 5-phosphate <=> D-Ribulose 5-phosphate. D-Ribulose 5-phosphate <=> D-Xylulose 5-phosphate (R01529, EC 5.1.3.1). Catalysed by ribulose-phosphate 3-epimerase: rpe (L6468_07950).
14) D-Ribulose 5-phosphate <=> D-Ribulose 1,5-bisphosphate. Reaction R01523. No gene is listed for this step.

[Riboflavin biosynthesis, plants and bacteria, GTP => riboflavin/FMN/FAD (module M00125, partly present)]
1) GTP <=> 2,5-Diamino-6-(5-phospho-D-ribosylamino)pyrimidin-4(3H)-one. GTP + 4 H2O <=> Formate + 2,5-Diamino-6-(5-phospho-D-ribosylamino)pyrimidin-4(3H)-one + 2 Orthophosphate (R00425, EC 3.5.4.25). Catalysed by 3,4-dihydroxy 2-butanone 4-phosphate synthase / GTP cyclohydrolase II: L6468_13405.
2) 2,5-Diamino-6-(5-phospho-D-ribosylamino)pyrimidin-4(3H)-one <=> 5-Amino-6-(5'-phosphoribosylamino)uracil. 2,5-Diamino-6-(5-phospho-D-ribosylamino)pyrimidin-4(3H)-one + H2O <=> 5-Amino-6-(5'-phosphoribosylamino)uracil + Ammonia (R03459, EC 3.5.4.26). Catalysed by diaminohydroxyphosphoribosylaminopyrimidine deaminase / 5-amino-6-(5-phosphoribosylamino)uracil reductase: ribD (L6468_02210).
3) 5-Amino-6-(5'-phosphoribosylamino)uracil <=> 5-Amino-6-(5'-phospho-D-ribitylamino)uracil. 5-Amino-6-(5'-phospho-D-ribitylamino)uracil + NADP+ <=> 5-Amino-6-(5'-phosphoribosylamino)uracil + NADPH + H+ (R03458, EC 1.1.1.193). Catalysed by diaminohydroxyphosphoribosylaminopyrimidine deaminase / 5-amino-6-(5-phosphoribosylamino)uracil reductase: ribD.
4) 5-Amino-6-(5'-phospho-D-ribitylamino)uracil <=> 5-Amino-6-(1-D-ribitylamino)uracil. Reaction R07280. No gene is listed for this step.
5) New starting compound: D-Ribulose 5-phosphate <=> L-3,4-Dihydroxybutan-2-one 4-phosphate. D-Ribulose 5-phosphate <=> L-3,4-Dihydroxybutan-2-one 4-phosphate + Formate (R07281, EC 4.1.99.12). Catalysed by 3,4-dihydroxy 2-butanone 4-phosphate synthase / GTP cyclohydrolase II: L6468_13405.
6) 5-Amino-6-(1-D-ribitylamino)uracil + L-3,4-Dihydroxybutan-2-one 4-phosphate <=> 6,7-Dimethyl-8-(D-ribityl)lumazine. 5-Amino-6-(1-D-ribitylamino)uracil + L-3,4-Dihydroxybutan-2-one 4-phosphate <=> 6,7-Dimethyl-8-(D-ribityl)lumazine + 2 H2O + Orthophosphate (R04457, EC 2.5.1.78). Catalysed by 6,7-dimethyl-8-ribityllumazine synthase: ribH (L6468_03665).
7) 6,7-Dimethyl-8-(D-ribityl)lumazine <=> Riboflavin. 2 6,7-Dimethyl-8-(D-ribityl)lumazine <=> Riboflavin + 5-Amino-6-(1-D-ribitylamino)uracil (R00066, EC 2.5.1.9). Catalysed by riboflavin synthase: L6468_09195.
8) Riboflavin <=> FMN. ATP + Riboflavin <=> ADP + FMN (R00549, EC 2.7.1.26). Catalysed by riboflavin kinase / FMN adenylyltransferase: L6468_14085.
9) FMN <=> FAD. ATP + FMN <=> Diphosphate + FAD (R00161, EC 2.7.7.2). Catalysed by riboflavin kinase / FMN adenylyltransferase: L6468_14085.

[Glycolysis (Embden-Meyerhof pathway), glucose => pyruvate (module M00001, partly present)]
1) alpha-D-Glucose <=> alpha-D-Glucose 6-phosphate. ATP + alpha-D-Glucose <=> ADP + alpha-D-Glucose 6-phosphate (R01786, EC 2.7.1.2). Catalysed by glucokinase: L6468_03735, L6468_07615.
2) alpha-D-Glucose 6-phosphate <=> D-Fructose 6-phosphate (R13199, EC 5.3.1.9). Catalysed by glucose-6-phosphate isomerase: L6468_11255.
3) D-Fructose 6-phosphate <=> D-Fructose 1,6-bisphosphate. ATP + D-Fructose 6-phosphate <=> ADP + D-Fructose 1,6-bisphosphate (R00756, EC 2.7.1.11). Catalysed by 6-phosphofructokinase 1: pfkA (L6468_10180).
4) D-Fructose 1,6-bisphosphate <=> Glycerone phosphate + D-Glyceraldehyde 3-phosphate. Reaction R01068 (L6468_13310), as in step 5 of module M00165.
5) Glycerone phosphate <=> D-Glyceraldehyde 3-phosphate. Reaction R01015. No gene is listed for this step.
6) D-Glyceraldehyde 3-phosphate <=> 3-Phospho-D-glyceroyl phosphate. Reaction R01061 (gap), as in step 3 of module M00165.
7) 3-Phospho-D-glyceroyl phosphate <=> 3-Phospho-D-glycerate. Reaction R01512 (L6468_06570), as in step 2 of module M00165.
8) 3-Phospho-D-glycerate <=> 2-Phospho-D-glycerate. 2-Phospho-D-glycerate <=> 3-Phospho-D-glycerate (R01518, EC 5.4.2.12). Catalysed by 2,3-bisphosphoglycerate-independent phosphoglycerate mutase: gpmI (L6468_01320); 2,3-bisphosphoglycerate-independent phosphoglycerate mutase: L6468_10385.
9) 2-Phospho-D-glycerate <=> Phosphoenolpyruvate. Reaction R00658. No gene is listed for this step.
10) Phosphoenolpyruvate <=> Pyruvate. ATP + Pyruvate <=> ADP + Phosphoenolpyruvate (R00200, EC 2.7.1.40). Catalysed by pyruvate kinase: pyk (L6468_01870).

[C5 isoprenoid biosynthesis, non-mevalonate pathway (module M00096, partly present)]
1) D-Glyceraldehyde 3-phosphate + Pyruvate <=> 1-Deoxy-D-xylulose 5-phosphate. Pyruvate + D-Glyceraldehyde 3-phosphate <=> 1-Deoxy-D-xylulose 5-phosphate + CO2 (R05636, EC 2.2.1.7). Catalysed by 1-deoxy-D-xylulose-5-phosphate synthase: dxs (L6468_03150).
2) 1-Deoxy-D-xylulose 5-phosphate <=> 2-C-Methyl-D-erythritol 4-phosphate. 2-C-Methyl-D-erythritol 4-phosphate + NADP+ <=> 1-Deoxy-D-xylulose 5-phosphate + NADPH + H+ (R05688, EC 1.1.1.267). Catalysed by 1-deoxy-D-xylulose-5-phosphate reductoisomerase: L6468_13150.
3) 2-C-Methyl-D-erythritol 4-phosphate <=> 4-(Cytidine 5'-diphospho)-2-C-methyl-D-erythritol. 2-C-Methyl-D-erythritol 4-phosphate + CTP <=> 4-(Cytidine 5'-diphospho)-2-C-methyl-D-erythritol + Diphosphate (R05633, EC 2.7.7.60). Catalysed by 2-C-methyl-D-erythritol 4-phosphate cytidylyltransferase: L6468_13070, L6468_13220.
4) 4-(Cytidine 5'-diphospho)-2-C-methyl-D-erythritol <=> 2-Phospho-4-(cytidine 5'-diphospho)-2-C-methyl-D-erythritol. 4-(Cytidine 5'-diphospho)-2-C-methyl-D-erythritol + ATP <=> 2-Phospho-4-(cytidine 5'-diphospho)-2-C-methyl-D-erythritol + ADP (R05634, EC 2.7.1.148). Catalysed by 4-diphosphocytidyl-2-C-methyl-D-erythritol kinase: ispE (L6468_09725).
5) 2-Phospho-4-(cytidine 5'-diphospho)-2-C-methyl-D-erythritol <=> 2-C-Methyl-D-erythritol 2,4-cyclodiphosphate. 2-Phospho-4-(cytidine 5'-diphospho)-2-C-methyl-D-erythritol <=> 2-C-Methyl-D-erythritol 2,4-cyclodiphosphate + CMP (R05637, EC 4.6.1.12). Catalysed by 2-C-methyl-D-erythritol 2,4-cyclodiphosphate synthase: ispF (L6468_02270).
6) 2-C-Methyl-D-erythritol 2,4-cyclodiphosphate <=> 1-Hydroxy-2-methyl-2-butenyl 4-diphosphate. 2-C-Methyl-D-erythritol 2,4-cyclodiphosphate + 2 Reduced ferredoxin <=> 1-Hydroxy-2-methyl-2-butenyl 4-diphosphate + H2O + 2 Oxidized ferredoxin (R08689, EC 1.17.7.1). Catalysed by (E)-4-hydroxy-3-methylbut-2-enyl-diphosphate synthase: ispG (L6468_13480). Alternatively: 1-Hydroxy-2-methyl-2-butenyl 4-diphosphate + H2O + Oxidized flavodoxin <=> 2-C-Methyl-D-erythritol 2,4-cyclodiphosphate + Reduced flavodoxin (R10859, EC 1.17.7.3). Catalysed by (E)-4-hydroxy-3-methylbut-2-enyl-diphosphate synthase: ispG.
7) 1-Hydroxy-2-methyl-2-butenyl 4-diphosphate <=> Isopentenyl diphosphate. 1-Hydroxy-2-methyl-2-butenyl 4-diphosphate + 2 Reduced ferredoxin + 2 H+ <=> Isopentenyl diphosphate + 2 Oxidized ferredoxin + H2O (R05884, EC 1.17.7.4). Catalysed by 4-hydroxy-3-methylbut-2-en-1-yl diphosphate reductase: L6468_02540.
8) Isopentenyl diphosphate <=> Dimethylallyl diphosphate. Reaction R01123. No gene is listed for this step.

[Reductive citrate cycle (Arnon-Buchanan cycle) (module M00173, partly present)]
1) Acetyl-CoA <=> Pyruvate. Reaction R01196 (L6468_10320, L6468_13815, L6468_10315, L6468_13820, nifJ), as in the alternative to steps 1-3 of module M00307. Alternatively: Reaction R10866 (nifJ), as in the alternative to steps 1-3 of module M00307.
2) Pyruvate <=> Phosphoenolpyruvate. Reaction R00206 (ppdK), as in step 2 of module M00169.
3) Phosphoenolpyruvate <=> Oxaloacetate. Reaction R00345. No gene is listed for this step.
* Alternative to steps 2-3: Pyruvate <=> Oxaloacetate. ATP + Pyruvate + HCO3- <=> ADP + Orthophosphate + Oxaloacetate (R00344, EC 6.4.1.1). Catalysed by pyruvate carboxylase subunit B: L6468_07355.
4) Oxaloacetate <=> (S)-Malate. (S)-Malate + NAD+ <=> Oxaloacetate + NADH + H+ (R00342, EC 1.1.1.37). Catalysed by malate dehydrogenase: L6468_02110.
5) (S)-Malate <=> Fumarate. (S)-Malate <=> Fumarate + H2O (R01082, EC 4.2.1.2). Catalysed by fumarate hydratase, class I: L6468_11310.
6) Fumarate <=> Succinate. Quinone + Succinate <=> Hydroquinone + Fumarate (R02164, EC 1.3.5.1). Catalysed by succinate dehydrogenase flavoprotein subunit: L6468_14450; succinate dehydrogenase iron-sulfur subunit: L6468_14455; succinate dehydrogenase cytochrome b subunit: L6468_14445.
7) Succinate <=> Succinyl-CoA. Reaction R00405. No gene is listed for this step.
8) Succinyl-CoA <=> 2-Oxoglutarate. 2 Reduced ferredoxin + Succinyl-CoA + CO2 + 2 H+ <=> 2 Oxidized ferredoxin + 2-Oxoglutarate + CoA (R01197, EC 1.2.7.11, 1.2.7.3). Catalysed by 2-oxoglutarate/2-oxoacid ferredoxin oxidoreductase subunit alpha: L6468_10320, L6468_13815; 2-oxoglutarate/2-oxoacid ferredoxin oxidoreductase subunit beta: L6468_10315, L6468_13820; 2-oxoglutarate ferredoxin oxidoreductase subunit delta: L6468_10325; 2-oxoglutarate ferredoxin oxidoreductase subunit gamma: L6468_10310.
9) 2-Oxoglutarate <=> Isocitrate. Reaction R00267. No gene is listed for this step.
10) Isocitrate <=> cis-Aconitate. Reaction R01900. No gene is listed for this step.
11) cis-Aconitate <=> Citrate. Reaction R01325. No gene is listed for this step.
12) Citrate <=> (3S)-Citryl-CoA. Reaction R01322. No gene is listed for this step.
13) (3S)-Citryl-CoA <=> Oxaloacetate + Acetyl-CoA. Reaction R00354. No gene is listed for this step.

[Methionine biosynthesis, aspartate => homoserine => methionine (module M00017, partly present)]
1) L-Aspartate <=> 4-Phospho-L-aspartate. Reaction R00480 (L6468_07505, thrA), as in step 1 of module M00527.
2) 4-Phospho-L-aspartate <=> L-Aspartate 4-semialdehyde. Reaction R02291 (L6468_02815), as in step 2 of module M00527.
3) L-Aspartate 4-semialdehyde <=> L-Homoserine. L-Homoserine + NAD+ <=> L-Aspartate 4-semialdehyde + NADH + H+ (R01773, EC 1.1.1.3). Catalysed by bifunctional aspartokinase / homoserine dehydrogenase 1: thrA. Alternatively: L-Homoserine + NADP+ <=> L-Aspartate 4-semialdehyde + NADPH + H+ (R01775, EC 1.1.1.3). Catalysed by bifunctional aspartokinase / homoserine dehydrogenase 1: thrA.
4) L-Homoserine <=> O-Succinyl-L-homoserine. Succinyl-CoA + L-Homoserine <=> CoA + O-Succinyl-L-homoserine (R01777, EC 2.3.1.46). Catalysed by homoserine O-succinyltransferase/O-acetyltransferase: metA (L6468_06435).
5) O-Succinyl-L-homoserine <=> L-Cystathionine. Reaction R03260. No gene is listed for this step.
6) From the product of step 3: L-Homoserine <=> O-Phospho-L-homoserine. Reaction R01771. No gene is listed for this step.
7) O-Phospho-L-homoserine <=> L-Cystathionine. Reaction R13363. No gene is listed for this step.
8) L-Cystathionine <=> L-Homocysteine. L-Cystathionine + H2O <=> L-Homocysteine + Ammonia + Pyruvate (R01286, EC 4.4.1.13). Catalysed by cysteine-S-conjugate beta-lyase: L6468_00430, L6468_13795.
9) L-Homocysteine <=> L-Methionine. 5-Methyltetrahydrofolate + L-Homocysteine <=> Tetrahydrofolate + L-Methionine (R00946, EC 2.1.1.13). Catalysed by 5-methyltetrahydrofolate--homocysteine methyltransferase: metH (L6468_07985).

[Thiamine biosynthesis, prokaryotes, AIR (+ DXP/tyrosine) => TMP/TPP (module M00127, partly present)]
1) Sulfur-carrier protein <=> Adenylyl-[sulfur-carrier protein]. Reaction R07459. No gene is listed for this step.
2) Adenylyl-[sulfur-carrier protein] <=> Thiocarboxy-[sulfur-carrier protein]. Reaction R07461. No gene is listed for this step.
3) New starting compound: L-Tyrosine <=> Iminoglycine. L-Tyrosine + S-Adenosyl-L-methionine + Reduced acceptor <=> Iminoglycine + 4-Cresol + 5'-Deoxyadenosine + L-Methionine + Acceptor (R10246, EC 4.1.99.19). Catalysed by 2-iminoacetate synthase: thiH (L6468_02490).
4) 1-Deoxy-D-xylulose 5-phosphate + Iminoglycine + Thiocarboxy-[sulfur-carrier protein] <=> 2-[(2R,5Z)-2-Carboxy-4-methylthiazol-5(2H)-ylidene]ethyl phosphate. 1-Deoxy-D-xylulose 5-phosphate + Iminoglycine + Thiocarboxy-[sulfur-carrier protein] <=> 2-[(2R,5Z)-2-Carboxy-4-methylthiazol-5(2H)-ylidene]ethyl phosphate + Sulfur-carrier protein + 2 H2O (R10247, EC 2.8.1.10). Catalysed by thiazole synthase: L6468_02505.
5) 2-[(2R,5Z)-2-Carboxy-4-methylthiazol-5(2H)-ylidene]ethyl phosphate <=> 2-(2-Carboxy-4-methylthiazol-5-yl)ethyl phosphate. Reaction R09977. No gene is listed for this step.
6) New starting compound: Aminoimidazole ribotide <=> 4-Amino-2-methyl-5-(phosphooxymethyl)pyrimidine. Aminoimidazole ribotide + S-Adenosyl-L-methionine <=> 4-Amino-2-methyl-5-(phosphooxymethyl)pyrimidine + 5'-Deoxyadenosine + L-Methionine + Formate + CO (R03472, EC 4.1.99.17). Catalysed by phosphomethylpyrimidine synthase: thiC (L6468_02500).
7) 4-Amino-2-methyl-5-(phosphooxymethyl)pyrimidine <=> 4-Amino-5-hydroxymethyl-2-methylpyrimidine diphosphate. ATP + 4-Amino-2-methyl-5-(phosphooxymethyl)pyrimidine <=> ADP + 4-Amino-5-hydroxymethyl-2-methylpyrimidine diphosphate (R04509, EC 2.7.4.7). Catalysed by hydroxymethylpyrimidine/phosphomethylpyrimidine kinase: L6468_01145, thiD (L6468_02480).
8) 4-Amino-5-hydroxymethyl-2-methylpyrimidine diphosphate + 2-(2-Carboxy-4-methylthiazol-5-yl)ethyl phosphate <=> Thiamin monophosphate. 4-Amino-5-hydroxymethyl-2-methylpyrimidine diphosphate + 2-(2-Carboxy-4-methylthiazol-5-yl)ethyl phosphate <=> Thiamin monophosphate + Diphosphate + CO2 (R10712, EC 2.5.1.3). Catalysed by thiamine-phosphate pyrophosphorylase: L6468_02485, L6468_02510, L6468_06185.
9) Thiamin monophosphate <=> Thiamin diphosphate. ATP + Thiamin monophosphate <=> ADP + Thiamin diphosphate (R00617, EC 2.7.4.16). Catalysed by thiamine-monophosphate kinase: thiL (L6468_04705).

[Menaquinone biosynthesis, chorismate (+ polyprenyl-PP) => menaquinol (module M00116, partly present)]
1) Chorismate <=> Isochorismate (R01717, EC 5.4.4.2). Catalysed by isochorismate synthase: L6468_03745.
2) Isochorismate <=> 2-Succinyl-5-enolpyruvyl-6-hydroxy-3-cyclohexene-1-carboxylate. Isochorismate + 2-Oxoglutarate <=> 2-Succinyl-5-enolpyruvyl-6-hydroxy-3-cyclohexene-1-carboxylate + CO2 (R08165, EC 2.2.1.9). Catalysed by 2-succinyl-5-enolpyruvyl-6-hydroxy-3-cyclohexene-1-carboxylate synthase: L6468_03750.
3) 2-Succinyl-5-enolpyruvyl-6-hydroxy-3-cyclohexene-1-carboxylate <=> (1R,6R)-6-Hydroxy-2-succinylcyclohexa-2,4-diene-1-carboxylate. Reaction R08166. No gene is listed for this step.
4) (1R,6R)-6-Hydroxy-2-succinylcyclohexa-2,4-diene-1-carboxylate <=> 2-Succinylbenzoate. Reaction R04031. No gene is listed for this step.
5) 2-Succinylbenzoate <=> 2-Succinylbenzoyl-CoA. ATP + 2-Succinylbenzoate + CoA <=> AMP + Diphosphate + 2-Succinylbenzoyl-CoA (R04030, EC 6.2.1.26). Catalysed by o-succinylbenzoate---CoA ligase: L6468_03770.
6) 2-Succinylbenzoyl-CoA <=> 1,4-Dihydroxy-2-naphthoyl-CoA. 2-Succinylbenzoyl-CoA <=> 1,4-Dihydroxy-2-naphthoyl-CoA + H2O (R07263, EC 4.1.3.36). Catalysed by naphthoate synthase: menB (L6468_03760).
7) 1,4-Dihydroxy-2-naphthoyl-CoA <=> 1,4-Dihydroxy-2-naphthoate. Reaction R07262. No gene is listed for this step.
8) 1,4-Dihydroxy-2-naphthoate + all-trans-Polyprenyl diphosphate <=> Demethylmenaquinol. all-trans-Polyprenyl diphosphate + 1,4-Dihydroxy-2-naphthoate <=> Demethylmenaquinol + Diphosphate + CO2 (R10757, EC 2.5.1.74). Catalysed by 1,4-dihydroxy-2-naphthoate polyprenyltransferase: menA (L6468_07385).
9) Demethylmenaquinol <=> Menaquinol. Demethylmenaquinol + S-Adenosyl-L-methionine <=> Menaquinol + S-Adenosyl-L-homocysteine (R09736, EC 2.1.1.163). Catalysed by demethylmenaquinone methyltransferase / 2-methoxy-6-polyprenyl-1,4-benzoquinol methylase: ubiE (L6468_06700).

[Arginine biosynthesis, glutamate => acetylcitrulline => arginine (module M00845, partly present)]
1) L-Glutamate <=> N-Acetyl-L-glutamate. Reaction R00259. No gene is listed for this step.
2) N-Acetyl-L-glutamate <=> N-Acetyl-L-glutamate 5-phosphate. ATP + N-Acetyl-L-glutamate <=> ADP + N-Acetyl-L-glutamate 5-phosphate (R02649, EC 2.7.2.8). Catalysed by acetylglutamate kinase: argB (L6468_00550).
3) N-Acetyl-L-glutamate 5-phosphate <=> N-Acetyl-L-glutamate 5-semialdehyde. N-Acetyl-L-glutamate 5-semialdehyde + Orthophosphate + NADP+ <=> N-Acetyl-L-glutamate 5-phosphate + NADPH + H+ (R03443, EC 1.2.1.38). Catalysed by N-acetyl-gamma-glutamyl-phosphate reductase: argC (L6468_01875).
4) N-Acetyl-L-glutamate 5-semialdehyde <=> N-Acetylornithine. N-Acetylornithine + 2-Oxoglutarate <=> N-Acetyl-L-glutamate 5-semialdehyde + L-Glutamate (R02283, EC 2.6.1.11). Catalysed by acetylornithine/N-succinyldiaminopimelate aminotransferase: L6468_01755.
5) N-Acetylornithine + Carbamoyl phosphate <=> N-Acetyl-L-citrulline. Reaction R07245. No gene is listed for this step.
6) N-Acetyl-L-citrulline <=> L-Citrulline. N-Acetyl-L-citrulline + H2O <=> Acetate + L-Citrulline (R09107, EC 3.5.1.16). Catalysed by acetylornithine deacetylase: L6468_01440.
7) L-Citrulline + L-Aspartate <=> N-(L-Arginino)succinate. ATP + L-Citrulline + L-Aspartate <=> AMP + Diphosphate + N-(L-Arginino)succinate (R01954, EC 6.3.4.5). Catalysed by argininosuccinate synthase: L6468_01865.
8) N-(L-Arginino)succinate <=> L-Arginine + Fumarate. N-(L-Arginino)succinate <=> Fumarate + L-Arginine (R01086, EC 4.3.2.1). Catalysed by argininosuccinate lyase: argH (L6468_02180).
